Cardiolipin Biosynthesis CL(11:0/i-16:0/19:0/a-21:0) (SMP0665509)

Organism: Rattus norvegicus
Category: Metabolite Pathway / Metabolic
Propagated by homology from SMP0224997

Description:
Cardiolipin (CL) is an important component of the inner mitochondrial membrane where it constitutes about 20% of the total lipid composition. It is essential for the optimal function of numerous enzymes that are involved in mitochondrial energy metabolism (Wikipedia). Cardiolipin biosynthesis occurs mainly in the mitochondria, but there also exists an alternative synthesis route for CDP-diacylglycerol that takes place in the endoplasmic reticulum. This second route may supplement this pathway. All membrane-localized enzymes are coloured dark green in the image. First, dihydroxyacetone phosphate (or glycerone phosphate) from glycolysis is used by the cytosolic enzyme glycerol-3-phosphate dehydrogenase [NAD(+)] to synthesize sn-glycerol 3-phosphate. Second, the mitochondrial outer membrane enzyme glycerol-3-phosphate acyltransferase esterifies an acyl-group to the sn-1 position of sn-glycerol 3-phosphate to form 1-acyl-sn-glycerol 3-phosphate (lysophosphatidic acid or LPA). Third, the enzyme 1-acyl-sn-glycerol-3-phosphate acyltransferase converts LPA into phosphatidic acid (PA or 1,2-diacyl-sn-glycerol 3-phosphate) by esterifying an acyl-group to the sn-2 position of the glycerol backbone. PA is then transferred to the inner mitochondrial membrane to continue cardiolipin synthesis. Fourth, magnesium-dependent phosphatidate cytidylyltransferase catalyzes the conversion of PA into CDP-diacylglycerol. Fifth, CDP-diacylglycerol--glycerol-3-phosphate 3-phosphatidyltransferase synthesizes phosphatidylglycerophosphate (PGP). Sixth, phosphatidylglycerophosphatase and protein-tyrosine phosphatase dephosphorylates PGP to form phosphatidylglycerol (PG). Last, cardiolipin synthase catalyzes the synthesis of cardiolipin by transferring a phosphatidyl group from a second CDP-diacylglycerol to PG. It requires a divalent metal cation cofactor.

References:
PMID 15057822, PMID 22673903, PMID 15489334, PMID 15632090